AGORA2 Escherichia coli 2872000: Thiamine metabolism
Organism: Escherichia coli 2872000
15 reactions and 23 genes.

reaction | equation | compartment | EC | gene rule | PMID
AHMMPS: 4-amino-5-hydroxymethyl-2-methylpyrimidine synthetase | 5-amino-1-(5-phospho-D-ribosyl)imidazole + H2O -> 4-Amino-5-hydroxymethyl-2-methylpyrimidine + glycolaldehyde + 0.5 O2 + phosphate | cytosol | - | EC2872000_RS23040 | -
HMPK1: hydroxymethylpyrimidine kinase (ATP) | 4-Amino-5-hydroxymethyl-2-methylpyrimidine + ATP -> 4-Amino-2-methyl-5-phosphomethylpyrimidine + ADP + H+ | cytosol | 2.7.1.49 | EC2872000_RS12565 | -
PMPK: phosphomethylpyrimidine kinase | 4-Amino-2-methyl-5-phosphomethylpyrimidine + ATP -> 2-Methyl-4-amino-5-hydroxymethylpyrimidine diphosphate + ADP | cytosol | 2.7.4.7 | 1116033.3.2470_18.peg | -
TMPPP: thiamine-phosphate diphosphorylase | 2-Methyl-4-amino-5-hydroxymethylpyrimidine diphosphate + 4-Methyl-5-(2-phosphoethyl)-thiazole + H+ -> Diphosphate + Thiamin monophosphate | cytosol | 2.5.1.3 | EC2872000_RS23035 | -
THMP: Thiamin Phosphatase | H2O + Thiamin monophosphate -> phosphate + Thiamin | cytosol | 3.1.3.1, 3.1.3.100, 3.1.3.2 | WP_001299673.1 | -
TMK: thiamine kinase | ATP + Thiamin -> ADP + H+ + Thiamin monophosphate | cytosol | 2.7.1.89 | EC2872000_RS06540 or WP_001116592.1 | -
TMPK: thiamine-phosphate kinase | ATP + Thiamin monophosphate -> ADP + Thiamine diphosphate | cytosol | 2.7.4.16 | WP_000742107.1 or EC2872000_RS02310 | -
TMPPP_1: Thiamine-phosphate diphosphorylase | 2-Methyl-4-amino-5-hydroxymethylpyrimidine diphosphate + 4-Methyl-5-[2-(phosphonooxy)ethyl]-1,3-thiazole-2-carboxylate + 2 H+ <-> CO2 + Diphosphate + Thiamin monophosphate | cytosol | - | 1116033.3.4570_5.peg | -
TMN: thiaminase | H2O + Thiamin -> 4-Amino-5-hydroxymethyl-2-methylpyrimidine + 4-Methyl-5-(2-hydroxyethyl)-thiazole + H+ | cytosol | 3.5.99.2 | WP_001237072.1 or WP_000766900.1 or EC2872000_RS03425 | -
HETZK: hydroxyethylthiazole kinase | 4-Methyl-5-(2-hydroxyethyl)-thiazole + ATP -> 4-Methyl-5-(2-phosphoethyl)-thiazole + ADP + H+ | cytosol | 2.7.1.50 | EC2872000_RS12570 or WP_001195568.1 | -
AMPMS2: 4-amino-2-methyl-5-phosphomethylpyrimidine synthetase | 5-amino-1-(5-phospho-D-ribosyl)imidazole + H2O + NAD+ -> 4-Amino-2-methyl-5-phosphomethylpyrimidine + 2 Formate + 3 H+ + NADH | cytosol | - | - | -
AMPMS3: 4-amino-2-methyl-5-phosphomethylpyrimidine synthetase | 5-amino-1-(5-phospho-D-ribosyl)imidazole + S-Adenosyl-L-methionine -> 4-Amino-2-methyl-5-phosphomethylpyrimidine + carbon monoxide + 5-Deoxyadenosine + Formate + 2 H+ + L-methionine | cytosol | - | 1116033.3.4571_16.peg | -
THII: tRNA uracil 4-sulfurtransferase | Adenylyl-[ThiS protein] + S-sulfanylcysteine-[IscS protein] + NADPH <-> AMP + HS-[IscS protein] + NADP+ + Thiocarboxy-[ThiS protein] | cytosol | - | 1116033.3.459_15.peg | -
DXYTST: Thiazole synthase | 1-deoxy-D-xylulose 5-phosphate + Iminoglycine + Thiocarboxy-[ThiS protein] <-> 2-[(2R,5Z)-2-Carboxy-4-methylthiazol-5(2H)-ylidene]ethyl phosphate + 2 H2O + H+ + [ThiS protein] | cytosol | - | 1116033.3.4567.peg | -
THZPSN: thiazole phosphate synthesis | ATP + L-cysteine + 1-deoxy-D-xylulose 5-phosphate + L-tyrosine -> 4-Hydroxy-benzyl alcohol + 4-Methyl-5-(2-phosphoethyl)-thiazole + L-alanine + AMP + CO2 + H2O + H+ + Diphosphate | cytosol | - | EC2872000_RS23030 and unknown gene and WP_000577988.1 and unknown gene and EC2872000_RS23020 and (EC2872000_RS23025 or WP_001166232.1) | -

Genes: EC2872000_RS23040, 1116033.3.4571_16.peg, 1116033.3.4567.peg, EC2872000_RS12570, WP_001195568.1, EC2872000_RS12565, 1116033.3.2470_18.peg, 1116033.3.459_15.peg, WP_001299673.1, EC2872000_RS23030, WP_000577988.1, EC2872000_RS23020, EC2872000_RS23025, WP_001166232.1, EC2872000_RS06540, WP_001116592.1, WP_001237072.1, WP_000766900.1, EC2872000_RS03425, WP_000742107.1, EC2872000_RS02310, EC2872000_RS23035, 1116033.3.4570_5.peg